output_orthofinder_from_IAI1 (PaulineGHG/aucomana): Entner-Doudoroff pathway II (non-phosphorylative)
Organism: an organism or community that the file does not name
3 reactions and 7 genes.

reaction | equation | compartment | EC | gene rule | PMID
GKI-RXN: glycerate kinase II | D-glycerate + ATP → H+ + 2-phospho-D-glycerate + ADP | cytosol | - | (LF82_0889) or (LF82_0804) | -
2PGADEHYDRAT-RXN: enolase | 2-phospho-D-glycerate ⇌ H2O + phosphoenolpyruvate | cytosol | - | (LF82_2028) or (LF82_0562) or (LF82_2027) | -
PEPDEPHOS-RXN: pyruvate kinase I | H+ + phosphoenolpyruvate + ADP → pyruvate + ATP | cytosol | - | (LF82_1790) or (LF82_1789) | -